Cardiolipin Biosynthesis CL(15:0/19:0/21:0/22:0) (SMP0662570)

Organism: Rattus norvegicus
Category: Metabolite Pathway / Metabolic
Propagated by homology from SMP0222054

Description
Cardiolipin (CL) is an important component of the inner mitochondrial membrane where it constitutes about 20% of the total lipid composition. It is essential for the optimal function of numerous enzymes that are involved in mitochondrial energy metabolism (Wikipedia). Cardiolipin biosynthesis occurs mainly in the mitochondria, but there also exists an alternative synthesis route for CDP-diacylglycerol that takes place in the endoplasmic reticulum. This second route may supplement this pathway. All membrane-localized enzymes are coloured dark green in the image. First, dihydroxyacetone phosphate (or glycerone phosphate) from glycolysis is used by the cytosolic enzyme glycerol-3-phosphate dehydrogenase [NAD(+)] to synthesize sn-glycerol 3-phosphate. Second, the mitochondrial outer membrane enzyme glycerol-3-phosphate acyltransferase esterifies an acyl-group to the sn-1 position of sn-glycerol 3-phosphate to form 1-acyl-sn-glycerol 3-phosphate (lysophosphatidic acid or LPA). Third, the enzyme 1-acyl-sn-glycerol-3-phosphate acyltransferase converts LPA into phosphatidic acid (PA or 1,2-diacyl-sn-glycerol 3-phosphate) by esterifying an acyl-group to the sn-2 position of the glycerol backbone. PA is then transferred to the inner mitochondrial membrane to continue cardiolipin synthesis. Fourth, magnesium-dependent phosphatidate cytidylyltransferase catalyzes the conversion of PA into CDP-diacylglycerol. Fifth, CDP-diacylglycerol--glycerol-3-phosphate 3-phosphatidyltransferase synthesizes phosphatidylglycerophosphate (PGP). Sixth, phosphatidylglycerophosphatase and protein-tyrosine phosphatase dephosphorylates PGP to form phosphatidylglycerol (PG). Last, cardiolipin synthase catalyzes the synthesis of cardiolipin by transferring a phosphatidyl group from a second CDP-diacylglycerol to PG. It requires a divalent metal cation cofactor.

References
PMID 15057822, PMID 22673903, PMID 15489334, PMID 15632090